One subsystem of Model Exported from COBRA Toolbox (hongzhonglu/yeast_GEM_multi_omics_analysis), a genome-scale metabolic model of Saccharomyces cerevisiae S288C: 24 reactions and 20 genes.

1. aspartate kinase
   ATP + L-aspartate → 4-phospho-L-aspartate + ADP  (cytoplasm)
   Genes: HOM3

2. aspartate-semialdehyde dehydrogenase
   4-phospho-L-aspartate + H+ + NADPH → L-aspartate 4-semialdehyde + NADP(+) + phosphate  (cytoplasm)
   Genes: HOM2

3. homoserine dehydrogenase (NADH)
   H+ + L-aspartate 4-semialdehyde + NADH → L-homoserine + NAD  (cytoplasm)
   Genes: HOM6

4. homoserine kinase
   ATP + L-homoserine → ADP + H+ + O-phospho-L-homoserine  (cytoplasm)
   Genes: THR1

5. threonine synthase
   H2O + O-phospho-L-homoserine → L-threonine + phosphate  (cytoplasm)
   Genes: THR4

6. L-threonine deaminase
   L-threonine → 2-oxobutanoate + ammonium  (cytoplasm)
   Genes: CHA1

7. homoserine dehydrogenase (NADP)
   H+ + L-aspartate 4-semialdehyde + NADPH → L-homoserine + NADP(+)  (cytoplasm)
   Genes: HOM6

8. L-allo-threonine dehydrogenase
   L-allothreonine + NADP(+) ⇌ H+ + L-2-amino-3-oxobutanoate + NADPH  (cytoplasm)
   Genes: ORA1

9. glycine C-acetyltransferase
   coenzyme A + L-2-amino-3-oxobutanoate → acetyl-CoA + L-glycine  (cytoplasm)

10. glycine hydroxymethyltransferase
   L-serine + THF ⇌ 5,10-methylenetetrahydrofolate + H2O + L-glycine  (cytoplasm)
   Genes: SHM2
   Note: alternative MetaNetX ID MNXR124474 (PR #220)

11. L-2-amino-3-oxobutanoate decarboxylation (spontaneous)
   H+ + L-2-amino-3-oxobutanoate → aminoacetone + carbon dioxide  (cytoplasm)

12. Aminoacetone:oxygen oxidoreductase(deaminating)(flavin-containing)
   aminoacetone + H2O + oxygen → ammonium + hydrogen peroxide + methylglyoxal  (cytoplasm)

13. L-serine dehydrogenase
   L-serine + NADP(+) → H+ + L-alpha-formylglycine + NADPH  (cytoplasm)
   Genes: ORA1

14. glycine hydroxymethyltransferase
   L-serine + THF ⇌ 5,10-methylenetetrahydrofolate + H2O + L-glycine  (cytoplasm)
   Genes: SHM1
   Note: alternative MetaNetX ID MNXR124474 (PR #220)

15. glycine cleavage system
   L-glycine + NAD + THF → 5,10-methylenetetrahydrofolate + ammonium + carbon dioxide + NADH  (cytoplasm)
   Genes: GCV3 and GCV1 and LPD1 and GCV2

16. glycine-cleavage complex (lipoamide)
   dihydrolipoamide + NAD → H+ + lipoamide + NADH  (cytoplasm)
   Genes: (GCV3 and GCV1 and LPD1 and GCV2) or (KGD2 and LPD1 and KGD1)

17. phosphoglycerate dehydrogenase
   3-phosphonato-D-glycerate(3-) + NAD → 3-phospho-hydroxypyruvate + H+ + NADH  (cytoplasm)
   Genes: SER3 or SER33

18. phosphoserine transaminase
   3-phospho-hydroxypyruvate + L-glutamate → 2-oxoglutarate + 3-phospho-serine  (cytoplasm)
   Genes: SER1

19. phosphoglycerate dehydrogenase
   NAD + 2-hydroxyglutarate ⇌ 2-oxoglutarate + H+ + NADH  (cytoplasm)
   Genes: SER33 or SER3
   Note: metabolites observed in metabolomics data (PR #156)

20. phosphoserine phosphatase (L-serine)
   3-phospho-serine + H2O → L-serine + phosphate  (cytoplasm)
   Genes: SER2

21. cystathionine beta-synthase
   L-homocysteine + L-serine → H2O + L-cystathionine  (cytoplasm)
   Genes: CYS4

22. L-serine deaminase
   L-serine → ammonium + pyruvate  (cytoplasm)
   Genes: CHA1

23. acid phosphatase / phosphotransferase
   H2O + O-phospho-L-threonine → L-threonine + phosphate  (cytoplasm)

24. D-O-Phosphoserine phosphohydrolase
   H2O + O-phosphonatooxy-D-serine(2-) ⇌ phosphate + D-Serine  (cytoplasm)

Subsystem: Glycine, serine and threonine metabolism